Glycerolipid metabolism in Homo sapiens
Subsystem of humanGEM (SysBioChalmers/EnzymeConstrained_humanModels), a genome-scale metabolic model of Homo sapiens. It holds 76 reactions and 78 genes.

- glyceraldehyde + H+ + NADPH <=> glycerol + NADP+ in the cytosol. HMR_0453 (EC 1.1.1.1, 1.1.1.2, 1.1.1.21, 1.1.1.72), encoded by AKR1B1 or AKR1A1 or ADH6 or ADH1A or ADH7 or ADH1B or ADH5 or AKR1B10 or ADH4 or ADH1C. PMID 11716357, 6753936, 6815419, 8916913, 9693960.
- glyceraldehyde + H2O + NAD+ => glycerate + 2 H+ + NADH in the cytosol. HMR_0456 (EC 1.2.1.3), encoded by ALDH3A2 or ALDH2 or ALDH1B1 or ALDH9A1 or ALDH7A1. PMID 12705826, 170276, 6189823, 6285247, 8155713.
- glycerol + NADP+ => glyceraldehyde + H+ + NADPH in the mitochondria. HMR_0458 (EC 1.1.1.1, 1.1.1.2, 1.1.1.21, 1.1.1.72), encoded by AKR1B1 or AKR1A1 or ADH6 or ADH1A or ADH7 or ADH1B or ADH5 or AKR1B10 or ADH4 or ADH1C. PMID 11716357, 6753936, 6815419, 8916913, 9693960.
- glyceraldehyde + H2O + NAD+ => glycerate + 2 H+ + NADH in the mitochondria. HMR_0459 (EC 1.2.1.3), encoded by ALDH3A2 or ALDH2 or ALDH1B1 or ALDH9A1 or ALDH7A1. PMID 12705826, 170276, 6189823, 6285247, 8155713.
- H2O + PC-LD pool => 2-lysolecithin pool + fatty acid-LD-PC pool in the endoplasmic reticulum. HMR_0463 (EC 3.1.1.4), encoded by PLA2G10 or PLA2G3 or PLA2G4C or PLA2G4A or PLA2G2D or PLA2G12A or PLA2G5 or PLA2G12B or PLA2G2F or PLA2G4D or PLB1 or PLA2G4F or JMJD7-PLA2G4B or PLA2G1B or PLAAT3 or PLA2G6 or PLA2G2C or PLA2G4E or PLA2G2A or PLA2G2E or PLA2G4B or ENSG00000276870. PMID 11275266, 14744027, 7356635.
- lauroyl-CoA + sn-glycerol-3-phosphate => 1-acylglycerol-3P-laur + CoA in the cytosol. HMR_0486 (EC 2.3.1.15), encoded by GPAM or GPAT3 or GPAT4 or GPAT2. PMID 12573444, 17170135, 17389595.
- sn-glycerol-3-phosphate + tridecanoyl-CoA => 1-acylglycerol-3P-tridec + CoA in the cytosol. HMR_0487 (EC 2.3.1.15), encoded by GPAM or GPAT3 or GPAT4 or GPAT2. PMID 12573444, 17170135, 17389595.
- myristoyl-CoA + sn-glycerol-3-phosphate => 1-acylglycerol-3P-myrist + CoA in the cytosol. HMR_0488 (EC 2.3.1.15), encoded by GPAM or GPAT3 or GPAT4 or GPAT2. PMID 12573444, 17170135, 17389595.
- (9E)-tetradecenoyl-CoA + sn-glycerol-3-phosphate => 1-acylglycerol-3P-9-tetrade + CoA in the cytosol. HMR_0489 (EC 2.3.1.15), encoded by GPAM or GPAT3 or GPAT4 or GPAT2. PMID 12573444, 17170135, 17389595.
- (7Z)-tetradecenoyl-CoA + 2 H+ + sn-glycerol-3-phosphate => 1-acylglycerol-3P-7-tetrade + CoA in the cytosol. HMR_0490 (EC 2.3.1.15), encoded by GPAM or GPAT3 or GPAT4 or GPAT2. PMID 12573444, 17170135, 17389595.
- 5-tetradecenoyl-CoA + sn-glycerol-3-phosphate => 1-acylglycerol-3P-5-tetrade + CoA in the cytosol. HMR_0491 (EC 2.3.1.15), encoded by GPAM or GPAT3 or GPAT4 or GPAT2. PMID 12573444, 17170135, 17389595.
- pentadecanoyl-CoA + sn-glycerol-3-phosphate => 1-acylglycerol-3P-pentade + CoA in the cytosol. HMR_0492 (EC 2.3.1.15), encoded by GPAM or GPAT3 or GPAT4 or GPAT2. PMID 12573444, 17170135, 17389595.
- palmitoyl-CoA + sn-glycerol-3-phosphate => 1-acylglycerol-3P-palm + CoA in the cytosol. HMR_0493 (EC 2.3.1.15), encoded by GPAM or GPAT3 or GPAT4 or GPAT2. PMID 12573444, 17170135, 17389595.
- palmitoleoyl-CoA + sn-glycerol-3-phosphate => 1-acylglycerol-3P-palmn + CoA in the cytosol. HMR_0494 (EC 2.3.1.15), encoded by GPAM or GPAT3 or GPAT4 or GPAT2. PMID 12573444, 17170135, 17389595.
- 7-hexadecenoyl-CoA + sn-glycerol-3-phosphate => 1-acylglycerol-3P-7-hexade + CoA in the cytosol. HMR_0495 (EC 2.3.1.15), encoded by GPAM or GPAT3 or GPAT4 or GPAT2. PMID 12573444, 17170135, 17389595.
- heptadecanoyl-CoA + sn-glycerol-3-phosphate => 1-acylglycerol-3P-heptade + CoA in the cytosol. HMR_0496 (EC 2.3.1.15), encoded by GPAM or GPAT3 or GPAT4 or GPAT2. PMID 12573444, 17170135, 17389595.
- (10Z)-heptadecenoyl-CoA + sn-glycerol-3-phosphate => 1-acylglycerol-3P-10-heptade + CoA in the cytosol. HMR_0497 (EC 2.3.1.15), encoded by GPAM or GPAT3 or GPAT4 or GPAT2. PMID 12573444, 17170135, 17389595.
- 9-heptadecenoyl-CoA + sn-glycerol-3-phosphate => 1-acylglycerol-3P-9-heptade + CoA in the cytosol. HMR_0498 (EC 2.3.1.15), encoded by GPAM or GPAT3 or GPAT4 or GPAT2. PMID 12573444, 17170135, 17389595.
- sn-glycerol-3-phosphate + stearoyl-CoA => 1-acylglycerol-3P-stea + CoA in the cytosol. HMR_0499 (EC 2.3.1.15), encoded by GPAM or GPAT3 or GPAT4 or GPAT2. PMID 12573444, 17170135, 17389595.
- (13Z)-octadecenoyl-CoA + sn-glycerol-3-phosphate => 1-acylglycerol-3P-13-octade + CoA in the cytosol. HMR_0500 (EC 2.3.1.15), encoded by GPAM or GPAT3 or GPAT4 or GPAT2. PMID 12573444, 17170135, 17389595.
- cis-vaccenoyl-CoA + sn-glycerol-3-phosphate => 1-acylglycerol-3P-cis-vac + CoA in the cytosol. HMR_0501 (EC 2.3.1.15), encoded by GPAM or GPAT3 or GPAT4 or GPAT2. PMID 12573444, 17170135, 17389595.
- oleoyl-CoA + sn-glycerol-3-phosphate => 1-acylglycerol-3P-ol + CoA in the cytosol. HMR_0502 (EC 2.3.1.15), encoded by GPAM or GPAT3 or GPAT4 or GPAT2. PMID 12573444, 17170135, 17389595.
- (9E)-octadecenoyl-CoA + sn-glycerol-3-phosphate => 1-acylglycerol-3P-9-octade + CoA in the cytosol. HMR_0503 (EC 2.3.1.15), encoded by GPAM or GPAT3 or GPAT4 or GPAT2. PMID 12573444, 17170135, 17389595.
- (7Z)-octadecenoyl-CoA + sn-glycerol-3-phosphate => 1-acylglycerol-3P-7-octade + CoA in the cytosol. HMR_0504 (EC 2.3.1.15), encoded by GPAM or GPAT3 or GPAT4 or GPAT2. PMID 12573444, 17170135, 17389595.
- (6Z,9Z)-octadecadienoyl-CoA + sn-glycerol-3-phosphate => 1-acylglycerol-3P-6,9-octa + CoA in the cytosol. HMR_0505 (EC 2.3.1.15), encoded by GPAM or GPAT3 or GPAT4 or GPAT2. PMID 12573444, 17170135, 17389595.
- nonadecanoyl-CoA + sn-glycerol-3-phosphate => 1-acylglycerol-3P-nanode + CoA in the cytosol. HMR_0506 (EC 2.3.1.15), encoded by GPAM or GPAT3 or GPAT4 or GPAT2.
- eicosanoyl-CoA + sn-glycerol-3-phosphate => 1-acylglycerol-3P-eico + CoA in the cytosol. HMR_0507 (EC 2.3.1.15), encoded by GPAM or GPAT3 or GPAT4 or GPAT2. PMID 12573444, 17170135, 17389595.
- (13Z)-eicosenoyl-CoA + sn-glycerol-3-phosphate => 1-acylglycerol-3P-13-eicose + CoA in the cytosol. HMR_0508 (EC 2.3.1.15), encoded by GPAM or GPAT3 or GPAT4 or GPAT2. PMID 12573444, 17170135, 17389595.
- (11Z)-eicosenoyl-CoA + sn-glycerol-3-phosphate => 1-acylglycerol-3P-11-eico + CoA in the cytosol. HMR_0509 (EC 2.3.1.15), encoded by GPAM or GPAT3 or GPAT4 or GPAT2. PMID 12573444, 17170135, 17389595.
- 9-eicosenoyl-CoA + sn-glycerol-3-phosphate => 1-acylglycerol-3P-9-eicose + CoA in the cytosol. HMR_0510 (EC 2.3.1.15), encoded by GPAM or GPAT3 or GPAT4 or GPAT2. PMID 12573444, 17170135, 17389595.
- (8Z,11Z)-eicosadienoyl-CoA + sn-glycerol-3-phosphate => 1-acylglycerol-3P-8,11-eico + CoA in the cytosol. HMR_0511 (EC 2.3.1.15), encoded by GPAM or GPAT3 or GPAT4 or GPAT2. PMID 12573444, 17170135, 17389595.
- (5Z,8Z,11Z)-eicosatrienoyl-CoA + sn-glycerol-3-phosphate => 1-acylglycerol-3P-5,8,11-eico + CoA in the cytosol. HMR_0512 (EC 2.3.1.15), encoded by GPAM or GPAT3 or GPAT4 or GPAT2. PMID 12573444, 17170135, 17389595.
- heneicosanoyl-CoA + sn-glycerol-3-phosphate => 1-acylglycerol-3P-heneico + CoA in the cytosol. HMR_0513 (EC 2.3.1.15), encoded by GPAM or GPAT3 or GPAT4 or GPAT2.
- docosanoyl-CoA + sn-glycerol-3-phosphate => 1-acylglycerol-3P-docosa + CoA in the cytosol. HMR_0514 (EC 2.3.1.15), encoded by GPAM or GPAT3 or GPAT4 or GPAT2. PMID 12573444, 17170135, 17389595.
- (13Z)-docosenoyl-CoA + sn-glycerol-3-phosphate => 1-acylglycerol-3P-13-docose + CoA in the cytosol. HMR_0515 (EC 2.3.1.15), encoded by GPAM or GPAT3 or GPAT4 or GPAT2. PMID 12573444, 17170135, 17389595.
- (11Z)-docosenoyl-CoA + sn-glycerol-3-phosphate => 1-acylglycerol-3P-11-docose + CoA in the cytosol. HMR_0516 (EC 2.3.1.15), encoded by GPAM or GPAT3 or GPAT4 or GPAT2. PMID 12573444, 17170135, 17389595.
- sn-glycerol-3-phosphate + tricosanoyl-CoA => 1-acylglycerol-3P-trico + CoA in the cytosol. HMR_0517 (EC 2.3.1.15), encoded by GPAM or GPAT3 or GPAT4 or GPAT2. PMID 12573444, 17170135, 17389595.
- sn-glycerol-3-phosphate + tetracosanoyl-CoA => 1-acylglycerol-3P-tetraco + CoA in the cytosol. HMR_0518 (EC 2.3.1.15), encoded by GPAM or GPAT3 or GPAT4 or GPAT2. PMID 12573444, 17170135, 17389595.
- (15Z)-tetracosenoyl-CoA + sn-glycerol-3-phosphate => 1-acylglycerol-3P-15-tetra + CoA in the cytosol. HMR_0519 (EC 2.3.1.15), encoded by GPAM or GPAT3 or GPAT4 or GPAT2. PMID 12573444, 17170135, 17389595.
- hexacosanoyl-CoA + sn-glycerol-3-phosphate => 1-acylglycerol-3P-hexacosa + CoA in the cytosol. HMR_0520 (EC 2.3.1.15), encoded by GPAM or GPAT3 or GPAT4 or GPAT2. PMID 12573444, 17170135, 17389595.
- hexacosenoyl-CoA + sn-glycerol-3-phosphate => 1-acylglycerol-3P-hexecose + CoA in the cytosol. HMR_0521 (EC 2.3.1.15), encoded by GPAM or GPAT3 or GPAT4 or GPAT2. PMID 12573444, 17170135, 17389595.
- linolenoyl-CoA + sn-glycerol-3-phosphate => 1-acylglycerol-3P-linolen + CoA in the cytosol. HMR_0522 (EC 2.3.1.15), encoded by GPAM or GPAT3 or GPAT4 or GPAT2. PMID 12573444, 17170135, 17389595.
- (6Z,9Z,12Z,15Z)-octadecatetraenoyl-CoA + sn-glycerol-3-phosphate => 1-acylglycerol-3P-6,9,12,15-octa + CoA in the cytosol. HMR_0523 (EC 2.3.1.15), encoded by GPAM or GPAT3 or GPAT4 or GPAT2. PMID 12573444, 17170135, 17389595.
- (8Z,11Z,14Z,17Z)-eicosatetraenoyl-CoA + sn-glycerol-3-phosphate => 1-acylglycerol-3P-8,11,14,17-eico + CoA in the cytosol. HMR_0524 (EC 2.3.1.15), encoded by GPAM or GPAT3 or GPAT4 or GPAT2. PMID 12573444, 17170135, 17389595.
- (5Z,8Z,11Z,14Z,17Z)-eicosapentaenoyl-CoA + sn-glycerol-3-phosphate => 1-acylglycerol-3P-5,8,11,14,17-eico + CoA in the cytosol. HMR_0525 (EC 2.3.1.15), encoded by GPAM or GPAT3 or GPAT4 or GPAT2. PMID 12573444, 17170135, 17389595.
- (7Z,10Z,13Z,16Z,19Z)-docosapentaenoyl-CoA + sn-glycerol-3-phosphate => 1-acylglycerol-3P-7,10,13,16,19-docosa + CoA in the cytosol. HMR_0526 (EC 2.3.1.15), encoded by GPAM or GPAT3 or GPAT4 or GPAT2. PMID 12573444, 17170135, 17389595.
- (9Z,12Z,15Z,18Z,21Z)-tetracosapentaenoyl-CoA + sn-glycerol-3-phosphate => 1-acylglycerol-3P-9,12,15,18,21-tetra + CoA in the cytosol. HMR_0527 (EC 2.3.1.15), encoded by GPAM or GPAT3 or GPAT4 or GPAT2. PMID 12573444, 17170135, 17389595.
- (6Z,9Z,12Z,15Z,18Z,21Z)-tetracosahexaenoyl-CoA + sn-glycerol-3-phosphate => 1-acylglycerol-3P-6,9,12,15,18,21-tetra + CoA in the cytosol. HMR_0528 (EC 2.3.1.15), encoded by GPAM or GPAT3 or GPAT4 or GPAT2. PMID 12573444, 17170135, 17389595.
- (4Z,7Z,10Z,13Z,16Z,19Z)-docosahexaenoyl-CoA + sn-glycerol-3-phosphate => 1-acylglycerol-3P-4,7,10,13,16,19-doco + CoA in the cytosol. HMR_0529 (EC 2.3.1.15), encoded by GPAM or GPAT3 or GPAT4 or GPAT2. PMID 12573444, 17170135, 17389595.
- (11Z,14Z,17Z)-eicosatrienoyl-CoA + sn-glycerol-3-phosphate => 1-acylglycerol-3P-11,14,17-eico + CoA in the cytosol. HMR_0530 (EC 2.3.1.15), encoded by GPAM or GPAT3 or GPAT4 or GPAT2. PMID 12573444, 17170135, 17389595.
- 13,16,19-docosatrienoyl-CoA + sn-glycerol-3-phosphate => 1-acylglycerol-3P-13,16,19-doco + CoA in the cytosol. HMR_0531 (EC 2.3.1.15), encoded by GPAM or GPAT3 or GPAT4 or GPAT2. PMID 12573444, 17170135, 17389595.
- 10,13,16,19-docosatetraenoyl-CoA + sn-glycerol-3-phosphate => 1-acylglycerol-3P-10,13,16,19-doco + CoA in the cytosol. HMR_0532 (EC 2.3.1.15), encoded by GPAM or GPAT3 or GPAT4 or GPAT2. PMID 12573444, 17170135, 17389595.
- 12,15,18,21-tetracosatetraenoyl-CoA + sn-glycerol-3-phosphate => 1-acylglycerol-3P-12,15,18,21-tetra + CoA in the cytosol. HMR_0533 (EC 2.3.1.15), encoded by GPAM or GPAT3 or GPAT4 or GPAT2. PMID 12573444, 17170135, 17389595.
- linoleoyl-CoA + sn-glycerol-3-phosphate => 1-acylglycerol-3P-lin + CoA in the cytosol. HMR_0534 (EC 2.3.1.15), encoded by GPAM or GPAT3 or GPAT4 or GPAT2. PMID 12573444, 17170135, 17389595.
- gamma-linolenoyl-CoA + sn-glycerol-3-phosphate => 1-acylglycerol-3P-gamma-lin + CoA in the cytosol. HMR_0535 (EC 2.3.1.15), encoded by GPAM or GPAT3 or GPAT4 or GPAT2. PMID 12573444, 17170135, 17389595.
- dihomo-gamma-linolenoyl-CoA + sn-glycerol-3-phosphate => 1-acylglycerol-3P-dihomo-gamma + CoA in the cytosol. HMR_0536 (EC 2.3.1.15), encoded by GPAM or GPAT3 or GPAT4 or GPAT2. PMID 12573444, 17170135, 17389595.
- arachidonyl-CoA + sn-glycerol-3-phosphate => 1-acylglycerol-3P-arach + CoA in the cytosol. HMR_0537 (EC 2.3.1.15), encoded by GPAM or GPAT3 or GPAT4 or GPAT2. PMID 12573444, 17170135, 17389595.
- (7Z,10Z,13Z,16Z)-docosatetraenoyl-CoA + sn-glycerol-3-phosphate => 1-acylglycerol-3P-7,10,13,16-docosa + CoA in the cytosol. HMR_0538 (EC 2.3.1.15), encoded by GPAM or GPAT3 or GPAT4 or GPAT2. PMID 12573444, 17170135, 17389595.
- (9Z,12Z,15Z,18Z)-tetracosatetraenoyl-CoA + sn-glycerol-3-phosphate => 1-acylglycerol-3P-9,12,15,18-tetraco + CoA in the cytosol. HMR_0539 (EC 2.3.1.15), encoded by GPAM or GPAT3 or GPAT4 or GPAT2. PMID 12573444, 17170135, 17389595.
- (6Z,9Z,12Z,15Z,18Z)-tetracosapentaenoyl-CoA + sn-glycerol-3-phosphate => 1-acylglycerol-3P-6,9,12,15,18-tetraco + CoA in the cytosol. HMR_0540 (EC 2.3.1.15), encoded by GPAM or GPAT3 or GPAT4 or GPAT2. PMID 12573444, 17170135, 17389595.
- (4Z,7Z,10Z,13Z,16Z)-docosapentaenoyl-CoA + sn-glycerol-3-phosphate => 1-acylglycerol-3P-4,7,10,13,16-docosa + CoA in the cytosol. HMR_0541 (EC 2.3.1.15), encoded by GPAM or GPAT3 or GPAT4 or GPAT2. PMID 12573444, 17170135, 17389595.
- (11Z,14Z)-eicosadienoyl-CoA + sn-glycerol-3-phosphate => 1-acylglycerol-3P-11,14-eicosa + CoA in the cytosol. HMR_0542 (EC 2.3.1.15), encoded by GPAM or GPAT3 or GPAT4 or GPAT2. PMID 12573444, 17170135, 17389595.
- (13Z,16Z)-docosadienoyl-CoA + sn-glycerol-3-phosphate => 1-acylglycerol-3P-13,16-docosa + CoA in the cytosol. HMR_0543 (EC 2.3.1.15), encoded by GPAM or GPAT3 or GPAT4 or GPAT2. PMID 12573444, 17170135, 17389595.
- 10,13,16-docosatrienoyl-CoA + sn-glycerol-3-phosphate => 1-acylglycerol-3P-10,13,16-docosa + CoA in the cytosol. HMR_0544 (EC 2.3.1.15), encoded by GPAM or GPAT3 or GPAT4 or GPAT2. PMID 12573444, 17170135, 17389595.
- 1-acylglycerol-LD-TG1 pool + ATP => 1-acylglycerol-3P-LD-TG1 pool + ADP in the cytosol. HMR_0673 (EC 2.7.1.94), encoded by AGK or ENSG00000262327.
- 1-acylglycerol-3P-LD-TG1 pool + acyl-CoA-LD-TG2 pool => CoA + phosphatidate-LD-TAG pool in the cytosol. HMR_0588 (EC 2.3.1.51), encoded by ABHD5 or AGPAT4 or MBOAT2 or AGPAT5 or AGPAT3 or AGPAT2 or MBOAT1 or LCLAT1 or AGPAT1 or ENSG00000206324 or ENSG00000226467 or ENSG00000227642 or ENSG00000228892 or ENSG00000235758 or ENSG00000236873 or ENSG00000284980. PMID 16620771.
- H2O + phosphatidate-LD-TAG pool => 1,2-diacylglycerol-LD-TAG pool + Pi in the cytosol. HMR_0596 (EC 3.1.3.4), encoded by PLPP1 or LPIN2 or PLPPR2 or PLPPR4 or PLPPR3 or LPIN3 or LPIN1 or PLPP2 or PLPP5 or PLPP3 or PLPP4 or ENSG00000282283. PMID 15258914, 8403799.
- 1-acylglycerol-LD-PC pool + ATP => 1-acylglycerol-3P-LD-PC pool + ADP + H+ in the cytosol. HMR_0674 (EC 2.7.1.94), encoded by AGK or ENSG00000262327.
- 1-acylglycerol-LD-PE pool + ATP => 1-acylglycerol-3P-LD-PE pool + ADP + H+ in the cytosol. HMR_0675 (EC 2.7.1.94), encoded by AGK or ENSG00000262327.
- 1-acylglycerol-LD-PS pool + ATP => 1-acylglycerol-3P-LD-PS pool + ADP + H+ in the cytosol. HMR_0676 (EC 2.7.1.94), encoded by AGK or ENSG00000262327.
- 1-acylglycerol-LD-PI pool + ATP => 1-acylglycerol-3P-LD-PI pool + ADP + H+ in the cytosol. HMR_0677 (EC 2.7.1.94), encoded by AGK or ENSG00000262327.
- 1-acylglycerol-LD-SM pool + ATP => 1-acylglycerol-3P-LD-SM pool + ADP + H+ in the cytosol. Acylglycerol Kinase (EC 2.7.1.94), encoded by AGK or ENSG00000262327.
- ethanolamine-phosphate + H2O => acetaldehyde + H+ + NH3 + Pi in the cytosol. HMR_4296 (EC 4.2.3.2), encoded by ETNPPL. PMID 5498429.
- DHAP + H2O <=> glycerone + Pi in the extracellular. HMR_4390 (EC 3.1.3.1), encoded by ALPL or ALPP or ALPG or ALPI. PMID 1730777, 3042787.
- H2O + PC-LD pool => 2-lysolecithin pool + fatty acid-LD-PC pool in the lysosome. HMR_5254 (EC 3.1.1.4), encoded by PLA2G10 or PLA2G3 or PLA2G4C or PLA2G4A or PLA2G2D or PLA2G12A or PLA2G5 or PLA2G12B or PLA2G2F or PLA2G4D or PLB1 or PLA2G4F or JMJD7-PLA2G4B or PLA2G1B or PLAAT3 or PLA2G6 or PLA2G2C or PLA2G4E or PLA2G2A or PLA2G2E or PLA2G4B or ENSG00000276870. PMID 11275266, 14744027, 7356635.
- 1-alkyl-2-acylglycerol + CDP-ethanolamine => 1-alkyl-2-acylglycerophosphoethanolamine + CMP in the cytosol. HMR_7599 (EC 2.7.8.1), encoded by CEPT1 or SELENOI.

Genes: AKR1B1, AKR1A1, ADH6, ADH1A, ADH7, ADH1B, ADH5, AKR1B10, ADH4, ADH1C, ALDH3A2, ALDH2, ALDH1B1, ALDH9A1, ALDH7A1, PLA2G10, PLA2G3, PLA2G4C, PLA2G4A, PLA2G2D, PLA2G12A, PLA2G5, PLA2G12B, PLA2G2F, PLA2G4D, PLB1, PLA2G4F, JMJD7-PLA2G4B, PLA2G1B, PLAAT3, PLA2G6, PLA2G2C, PLA2G4E, PLA2G2A, PLA2G2E, PLA2G4B, ENSG00000276870, GPAM, GPAT3, GPAT4, GPAT2, ABHD5, AGPAT4, MBOAT2, AGPAT5, AGPAT3, AGPAT2, MBOAT1, LCLAT1, AGPAT1, ENSG00000206324, ENSG00000226467, ENSG00000227642, ENSG00000228892, ENSG00000235758, ENSG00000236873, ENSG00000284980, PLPP1, LPIN2, PLPPR2, PLPPR4, PLPPR3, LPIN3, LPIN1, PLPP2, PLPP5, PLPP3, PLPP4, ENSG00000282283, AGK, ENSG00000262327, ETNPPL, ALPL, ALPP, ALPG, ALPI, CEPT1, SELENOI